Metabolic pathways - Arthrobacter agilis (part 6 of 7)
KEGG pathway aagi01100
Organism: Arthrobacter agilis (Prokaryotes > Bacteria > Actinomycetota > Arthrobacter)
The steps and any description are KEGG's general ones. This genome's genes are matched to them by orthology.
Only part of this genome's gene assignments is listed here.

Further reactions
  1-(5'-Phosphoribosyl)-5-amino-4-imidazolecarboxamide <=> 5-Amino-4-imidazolecarboxyamide. 1-(5'-Phosphoribosyl)-5-amino-4-imidazolecarboxamide + Diphosphate <=> 5-Amino-4-imidazolecarboxyamide + 5-Phospho-alpha-D-ribose 1-diphosphate (R04378, EC 2.4.2.7). Catalysed by adenine phosphoribosyltransferase: apt.
  Inosine <=> Hypoxanthine. Inosine + H2O <=> Hypoxanthine + D-Ribose (R01770, EC 3.2.2.1). Catalysed by purine nucleosidase: rihA.
  Hypoxanthine <=> Adenine. Adenine + H2O <=> Hypoxanthine + Ammonia (R01244, EC 3.5.4.2). Catalysed by adenine deaminase: NCTC2676_1_02436.
  Hypoxanthine <=> Deoxyinosine. Deoxyinosine + Orthophosphate <=> Hypoxanthine + 2-Deoxy-D-ribose 1-phosphate (R02748, EC 2.4.2.1). Catalysed by purine-nucleoside phosphorylase: punA.
  IMP <=> Hypoxanthine. IMP + Diphosphate <=> Hypoxanthine + 5-Phospho-alpha-D-ribose 1-diphosphate (R01132, EC 2.4.2.8). Catalysed by hypoxanthine phosphoribosyltransferase: hpt.
  IMP <=> GMP. IMP + Ammonia + NADP+ <=> GMP + NADPH + H+ (R01134, EC 1.7.1.7). Catalysed by GMP reductase: guaB_1 (NCTC2676_1_01960).
  Dimethylallyl diphosphate <=> tRNA containing 6-isopentenyladenosine. Dimethylallyl diphosphate + tRNA adenine <=> Diphosphate + tRNA containing 6-isopentenyladenosine (R01122, EC 2.5.1.75). Catalysed by tRNA dimethylallyltransferase: miaA (NCTC2676_1_00983).
  3-Methyl-2-oxobutanoic acid <=> L-Valine. L-Valine + Pyruvate <=> 3-Methyl-2-oxobutanoic acid + L-Alanine (R01215, EC 2.6.1.66). Catalysed by alanine-synthesizing transaminase: aspC_2.
  3-Methyl-2-oxobutanoic acid <=> [Dihydrolipoyllysine-residue (2-methylpropanoyl)transferase] S-(2-methylpropanoyl)dihydrolipoyllysine. 3-Methyl-2-oxobutanoic acid + Enzyme N6-(lipoyl)lysine <=> [Dihydrolipoyllysine-residue (2-methylpropanoyl)transferase] S-(2-methylpropanoyl)dihydrolipoyllysine + CO2 (R01701, EC 1.2.4.4). Catalysed by 2-oxoisovalerate dehydrogenase E1 component subunit alpha: pdhA_1, pdhA_2, pdhA_3; 2-oxoisovalerate dehydrogenase E1 component subunit beta: NCTC2676_1_00926, pdhB_1, pdhB_2.
  2-Oxobutanoate <=> 2-(alpha-Hydroxypropyl)thiamine diphosphate. 2-Oxobutanoate + Thiamin diphosphate <=> 2-(alpha-Hydroxypropyl)thiamine diphosphate + CO2 (R10996, EC 1.2.4.4). Catalysed by 2-oxoisovalerate dehydrogenase E1 component subunit alpha: pdhA_1, pdhA_2, pdhA_3; 2-oxoisovalerate dehydrogenase E1 component subunit beta: NCTC2676_1_00926, pdhB_1, pdhB_2.
  2-(alpha-Hydroxypropyl)thiamine diphosphate <=> Enzyme N6-(S-propyldihydrolipoyl)lysine. 2-(alpha-Hydroxypropyl)thiamine diphosphate + Enzyme N6-(lipoyl)lysine <=> Enzyme N6-(S-propyldihydrolipoyl)lysine + Thiamin diphosphate (R10997, EC 1.2.4.4). Catalysed by 2-oxoisovalerate dehydrogenase E1 component subunit alpha: pdhA_1, pdhA_2, pdhA_3; 2-oxoisovalerate dehydrogenase E1 component subunit beta: NCTC2676_1_00926, pdhB_1, pdhB_2.
  (S)-3-Methyl-2-oxopentanoic acid <=> [Dihydrolipoyllysine-residue (2-methylpropanoyl)transferase] S-(2-methylbutanoyl)dihydrolipoyllysine. (S)-3-Methyl-2-oxopentanoic acid + Enzyme N6-(lipoyl)lysine <=> [Dihydrolipoyllysine-residue (2-methylpropanoyl)transferase] S-(2-methylbutanoyl)dihydrolipoyllysine + CO2 (R04225, EC 1.2.4.4). Catalysed by 2-oxoisovalerate dehydrogenase E1 component subunit alpha: pdhA_1, pdhA_2, pdhA_3; 2-oxoisovalerate dehydrogenase E1 component subunit beta: NCTC2676_1_00926, pdhB_1, pdhB_2.
  (S)-2-Methylbutanoyl-CoA <=> [Dihydrolipoyllysine-residue (2-methylpropanoyl)transferase] S-(2-methylbutanoyl)dihydrolipoyllysine. (S)-2-Methylbutanoyl-CoA + Enzyme N6-(dihydrolipoyl)lysine <=> CoA + [Dihydrolipoyllysine-residue (2-methylpropanoyl)transferase] S-(2-methylbutanoyl)dihydrolipoyllysine (R03174, EC 2.3.1.168). Catalysed by 2-oxoisovalerate dehydrogenase E2 component (dihydrolipoyl transacylase): pdhC_1, pdhC_2, pdhC_3.
  alpha-D-Glucose <=> D-Fructose (R00878, EC 5.3.1.5). Catalysed by xylose isomerase: xylA (NCTC2676_1_02612).
  D-Fructose <=> D-Fructose 6-phosphate. ATP + D-Fructose <=> ADP + D-Fructose 6-phosphate (R00760, EC 2.7.1.4). Catalysed by fructokinase: iolC (NCTC2676_1_00068).
  D-Fructose 1-phosphate <=> Glycerone phosphate. D-Fructose 1-phosphate <=> Glycerone phosphate + D-Glyceraldehyde (R02568, EC 4.1.2.13). Catalysed by fructose-bisphosphate aldolase, class II: fba_1, fba_2.
  D-Fructose 1-phosphate <=> D-Fructose 1,6-bisphosphate. ATP + D-Fructose 1-phosphate <=> ADP + D-Fructose 1,6-bisphosphate (R13203, EC 2.7.1.56). Catalysed by 1-phosphofructokinase: lacC (NCTC2676_1_00137).
  D-Fructose <=> D-Fructose 1-phosphate. Protein N(pi)-phospho-L-histidine + D-Fructose <=> Protein histidine + D-Fructose 1-phosphate (R03232, EC 2.7.1.202). Catalysed by fructose PTS system EIIA component: fruA_2 (NCTC2676_1_02188); fructose PTS system EIIBC or EIIC component: fruA_1 (NCTC2676_1_00136).
  alpha-D-Glucose <=> beta-D-Glucose (R01602, EC 5.1.3.3). Catalysed by aldose 1-epimerase: galM_1, galM_2.
  beta-D-Glucose <=> beta-D-Glucose 6-phosphate. ATP + beta-D-Glucose <=> ADP + beta-D-Glucose 6-phosphate (R01600, EC 2.7.1.2). Catalysed by glucokinase: glkA.
  beta-D-Glucose <=> beta-D-Glucose 6-phosphate. Polyphosphate + beta-D-Glucose <=> Polyphosphate + beta-D-Glucose 6-phosphate (R02187, EC 2.7.1.63). Catalysed by polyphosphate glucokinase: ppgK.
  CTP <=> CMP. CTP + H2O <=> CMP + Diphosphate (R00515, EC 3.6.1.-). Catalysed by nucleoside triphosphate pyrophosphatase: maf (NCTC2676_1_00841).
  CMP <=> Cytidine. CMP + H2O <=> Cytidine + Orthophosphate (R00511, EC 3.1.3.5). Catalysed by 5'-nucleotidase: yhcR; 5'-nucleotidase: nagD.
  Cytidine <=> Uridine. Cytidine + H2O <=> Uridine + Ammonia (R01878, EC 3.5.4.5). Catalysed by cytidine deaminase: cdd (NCTC2676_1_00727).
  CDP <=> CMP. ATP + CMP <=> ADP + CDP (R00512, EC 2.7.4.25). Catalysed by CMP/dCMP kinase: cmk (NCTC2676_1_01055).
  dCTP <=> dUTP. dCTP + H2O <=> dUTP + Ammonia (R02325, EC 3.5.4.13). Catalysed by dCTP deaminase: dcd (NCTC2676_1_02690).
  dUDP <=> dUMP. ATP + dUMP <=> ADP + dUDP (R02098, EC 2.7.4.9). Catalysed by dTMP kinase: tmk_1, tmk_2.
  L-Serine <=> Dehydroalanine. L-Serine <=> Dehydroalanine + H2O (R00590, EC 4.3.1.17). Catalysed by L-serine dehydratase: sdaA.
  L-Serine <=> L-Cysteine. L-Serine + Hydrogen sulfide <=> L-Cysteine + H2O (R00891, EC 4.2.1.22). Catalysed by cystathionine beta-synthase: cbs.
  L-Serine <=> 5,10-Methylenetetrahydromethanopterin. L-Serine + 5,6,7,8-Tetrahydromethanopterin <=> 5,10-Methylenetetrahydromethanopterin + Glycine + H2O (R09099, EC 2.1.2.1). Catalysed by glycine hydroxymethyltransferase: glyA1.
  Chitin <=> N-Acetyl-D-glucosamine. Chitin + H2O <=> N-Acetyl-D-glucosamine + Chitin (R01206, EC 3.2.1.14). Catalysed by chitinase: chiA (NCTC2676_1_00209).
  Chitin <=> Chitobiose. Chitin + H2O <=> Chitobiose + Chitin (R02334, EC 3.2.1.14). Catalysed by chitinase: chiA.
  Uroporphyrinogen I <=> Coproporphyrinogen I. Uroporphyrinogen I <=> Coproporphyrinogen I + 4 CO2 (R04972, EC 4.1.1.37). Catalysed by uroporphyrinogen decarboxylase: hemE.
  Heme <=> Heme O. Heme + H2O + trans,trans-Farnesyl diphosphate <=> Heme O + Diphosphate (R07411, EC 2.5.1.141). Catalysed by heme o synthase: cyoE (NCTC2676_1_01311).
  Heme O <=> Heme A. Heme O + H2O + 2 Acceptor <=> Heme A + 2 Reduced acceptor (R07412, EC 1.17.99.9). Catalysed by heme a synthase: ctaA (NCTC2676_1_01313).
  Hydroxyproline <=> L-1-Pyrroline-3-hydroxy-5-carboxylate. Hydroxyproline + NAD+ <=> L-1-Pyrroline-3-hydroxy-5-carboxylate + NADH + H+ (R03291, EC 1.5.1.2). Catalysed by pyrroline-5-carboxylate reductase: proC.
  Hydroxyproline <=> L-1-Pyrroline-3-hydroxy-5-carboxylate. Hydroxyproline + NADP+ <=> L-1-Pyrroline-3-hydroxy-5-carboxylate + NADPH + H+ (R03293, EC 1.5.1.2). Catalysed by pyrroline-5-carboxylate reductase: proC.
  alpha-D-Ribose 1-phosphate <=> D-Ribose 5-phosphate (R01057, EC 5.4.2.2). Catalysed by phosphoglucomutase: pgm_1.
  UMP <=> UTP. UTP + H2O <=> UMP + Diphosphate (R00662, EC 3.6.1.-). Catalysed by nucleoside triphosphate pyrophosphatase: maf.
  UMP <=> Uridine. UMP + H2O <=> Uridine + Orthophosphate (R00963, EC 3.1.3.5). Catalysed by 5'-nucleotidase: yhcR; 5'-nucleotidase: nagD.
  UMP <=> Uracil. UMP + Diphosphate <=> Uracil + 5-Phospho-alpha-D-ribose 1-diphosphate (R00966, EC 2.4.2.9). Catalysed by uracil phosphoribosyltransferase: upp (NCTC2676_1_00378); pyrimidine operon attenuation protein / uracil phosphoribosyltransferase: pyrR (NCTC2676_1_01465).
  Thiamin diphosphate <=> Thiamin monophosphate. Thiamin diphosphate + H2O <=> Thiamin monophosphate + Orthophosphate (R00615, EC 3.6.1.-). Catalysed by ribosome biogenesis GTPase / thiamine phosphate phosphatase: rsgA.
  Thiamin diphosphate <=> Thiamin triphosphate. Thiamin diphosphate + ADP <=> Thiamin triphosphate + AMP (R11319, EC 2.7.4.3). Catalysed by adenylate kinase: adk.
  Inositol 1-phosphate <=> myo-Inositol. Inositol 1-phosphate + H2O <=> myo-Inositol + Orthophosphate (R01185, EC 3.1.3.25). Catalysed by myo-inositol-1(or 4)-monophosphatase: suhB.
  Menaquinone <=> Menaquinol. Menaquinone + H+ + NADH <=> Menaquinol + NAD+ (R02964, EC 1.6.5.2). Catalysed by NAD(P)H dehydrogenase (quinone): qorB_1 (NCTC2676_1_00228), qorB_2 (NCTC2676_1_02834).
  2-Polyprenyl-6-methoxy-1,4-benzoquinone <=> 2-Polyprenyl-3-methyl-6-methoxy-1,4-benzoquinone. 2-Polyprenyl-6-methoxy-1,4-benzoquinone + S-Adenosyl-L-methionine <=> 2-Polyprenyl-3-methyl-6-methoxy-1,4-benzoquinone + S-Adenosyl-L-homocysteine (R08774). Catalysed by demethylmenaquinone methyltransferase / 2-methoxy-6-polyprenyl-1,4-benzoquinol methylase: ubiE_2.
  Links Ubiquinol and Ubiquinone. 2 Ubiquinol + Oxygen + 4 H+ <=> 2 Ubiquinone + 2 H2O + 4 H+ (R11325, EC 7.1.1.7). Catalysed by cytochrome bd ubiquinol oxidase subunit I: cydA (NCTC2676_1_01130); cytochrome bd ubiquinol oxidase subunit II: cydB (NCTC2676_1_01131).
  meso-2,6-Diaminoheptanedioate <=> UDP-N-acetylmuramoyl-L-alanyl-gamma-D-glutamyl-meso-2,6-diaminopimelate. ATP + UDP-N-acetylmuramoyl-L-alanyl-D-glutamate + meso-2,6-Diaminoheptanedioate <=> ADP + Orthophosphate + UDP-N-acetylmuramoyl-L-alanyl-gamma-D-glutamyl-meso-2,6-diaminopimelate (R02788, EC 6.3.2.13). Catalysed by UDP-N-acetylmuramoyl-L-alanyl-D-glutamate--2,6-diaminopimelate ligase: murE (NCTC2676_1_01082).
  UDP-N-acetylmuramoyl-L-alanyl-gamma-D-glutamyl-meso-2,6-diaminopimelate <=> UDP-N-acetylmuramoyl-L-alanyl-D-glutamyl-6-carboxy-L-lysyl-D-alanyl-D-alanine. ATP + UDP-N-acetylmuramoyl-L-alanyl-gamma-D-glutamyl-meso-2,6-diaminopimelate + D-Alanyl-D-alanine <=> ADP + Orthophosphate + UDP-N-acetylmuramoyl-L-alanyl-D-glutamyl-6-carboxy-L-lysyl-D-alanyl-D-alanine (R04617, EC 6.3.2.10). Catalysed by UDP-N-acetylmuramoyl-tripeptide--D-alanyl-D-alanine ligase: murF (NCTC2676_1_01083).
  UDP-N-acetylmuramoyl-L-alanyl-D-glutamyl-6-carboxy-L-lysyl-D-alanyl-D-alanine <=> Undecaprenyl-diphospho-N-acetylmuramoyl-L-alanyl-D-glutamyl-meso-2,6-diaminopimeloyl-D-alanyl-D-alanine. UDP-N-acetylmuramoyl-L-alanyl-D-glutamyl-6-carboxy-L-lysyl-D-alanyl-D-alanine + di-trans,poly-cis-Undecaprenyl phosphate <=> UMP + Undecaprenyl-diphospho-N-acetylmuramoyl-L-alanyl-D-glutamyl-meso-2,6-diaminopimeloyl-D-alanyl-D-alanine (R05630, EC 2.7.8.13). Catalysed by phospho-N-acetylmuramoyl-pentapeptide-transferase: mraY (NCTC2676_1_01084).
  Undecaprenyl-diphospho-N-acetylmuramoyl-L-alanyl-D-glutamyl-meso-2,6-diaminopimeloyl-D-alanyl-D-alanine <=> Undecaprenyl-diphospho-N-acetylmuramoyl-(N-acetylglucosamine)-L-alanyl-D-glutamyl-meso-2,6-diaminopimeloyl-D-alanyl-D-alanine. Undecaprenyl-diphospho-N-acetylmuramoyl-L-alanyl-D-glutamyl-meso-2,6-diaminopimeloyl-D-alanyl-D-alanine + UDP-N-acetyl-alpha-D-glucosamine <=> Undecaprenyl-diphospho-N-acetylmuramoyl-(N-acetylglucosamine)-L-alanyl-D-glutamyl-meso-2,6-diaminopimeloyl-D-alanyl-D-alanine + UDP (R05032, EC 2.4.1.227). Catalysed by UDP-N-acetylglucosamine--N-acetylmuramyl-(pentapeptide) pyrophosphoryl-undecaprenol N-acetylglucosamine transferase: murG (NCTC2676_1_01087).
  Sucrose <=> D-Glucose + D-Fructose. Sucrose + H2O <=> D-Fructose + D-Glucose (R00801, EC 3.2.1.20). Catalysed by alpha-glucosidase: malL_1 (NCTC2676_1_00627), tvaI (NCTC2676_1_02635), malL_2 (NCTC2676_1_02639).
  Sucrose <=> D-Fructose. Sucrose + Amylose <=> D-Fructose + Amylose (R01823, EC 2.4.1.4). Catalysed by amylosucrase: ams (NCTC2676_1_02217).
  alpha,alpha-Trehalose <=> D-Glucose. alpha,alpha-Trehalose + Orthophosphate <=> D-Glucose + beta-D-Glucose 1-phosphate (R02727, EC 2.4.1.64). Catalysed by alpha,alpha-trehalose phosphorylase: kojP (NCTC2676_1_02856).
  UDP-glucose <=> alpha,alpha'-Trehalose 6-phosphate. UDP-glucose + alpha-D-Glucose 6-phosphate <=> UDP + alpha,alpha'-Trehalose 6-phosphate (R02737, EC 2.4.1.15). Catalysed by trehalose 6-phosphate synthase: otsA (NCTC2676_1_00471).
  alpha,alpha'-Trehalose 6-phosphate <=> alpha,alpha-Trehalose. alpha,alpha'-Trehalose 6-phosphate + H2O <=> alpha,alpha-Trehalose + Orthophosphate (R02778, EC 3.1.3.12). Catalysed by trehalose 6-phosphate phosphatase: NCTC2676_1_00470.
  Cellobiose <=> D-Glucose. Cellobiose + H2O <=> 2 D-Glucose (R00306, EC 3.2.1.21). Catalysed by beta-glucosidase: bglB_1; beta-glucosidase: NCTC2676_1_00269, bglB_2.
  Cellodextrin <=> Cellobiose. Cellodextrin + (n-2) H2O <=> (n-2) D-Glucose + Cellobiose (R02887, EC 3.2.1.21). Catalysed by beta-glucosidase: bglB_1; beta-glucosidase: NCTC2676_1_00269, bglB_2.
  beta-D-Glucoside <=> D-Glucose. beta-D-Glucoside + H2O <=> D-Glucose + ROH (R03527, EC 3.2.1.21). Catalysed by beta-glucosidase: bglB_1; beta-glucosidase: NCTC2676_1_00269, bglB_2.
  D-Glucuronolactone <=> D-Glucarate. D-Glucuronolactone + NAD+ + 2 H2O <=> D-Glucarate + NADH + H+ (R02957, EC 1.2.1.3). Catalysed by aldehyde dehydrogenase (NAD+): calB.
  L-Xylulose <=> L-Xylulose 1-phosphate. ATP + L-Xylulose <=> ADP + L-Xylulose 1-phosphate (R01902, EC 2.7.1.5). Catalysed by rhamnulokinase: rhaB (NCTC2676_1_02872).
  L-Arabinose <=> L-Ribulose (R01761, EC 5.3.1.4). Catalysed by L-arabinose isomerase: araA_1 (NCTC2676_1_00300), NCTC2676_1_02864.
  O-Succinyl-L-homoserine <=> 2-Oxobutanoate. O-Succinyl-L-homoserine + H2O <=> 2-Oxobutanoate + Succinate + Ammonia (R00999, EC 2.5.1.48). Catalysed by cystathionine gamma-synthase: metB_1, metB_2.
  O-Succinyl-L-homoserine <=> L-Homocysteine. O-Succinyl-L-homoserine + Hydrogen sulfide <=> L-Homocysteine + Succinate (R01288, EC 2.5.1.48). Catalysed by cystathionine gamma-synthase: metB_1, metB_2.
  Indole-3-acetaldehyde <=> Indole-3-acetate. Indole-3-acetaldehyde + NAD+ + H2O <=> Indole-3-acetate + NADH + H+ (R02678, EC 1.2.1.3). Catalysed by aldehyde dehydrogenase (NAD+): calB.
  (Indol-3-yl)acetamide <=> Indole-3-acetate. (Indol-3-yl)acetamide + H2O <=> Indole-3-acetate + Ammonia (R03096, EC 3.5.1.4). Catalysed by amidase: gatA_1.
  L-Formylkynurenine <=> Formylanthranilate. L-Formylkynurenine + H2O <=> Formylanthranilate + L-Alanine (R03936, EC 3.7.1.3). Catalysed by kynureninase: kynU.
  Anthranilate <=> L-Kynurenine. L-Kynurenine + H2O <=> Anthranilate + L-Alanine (R00987, EC 3.7.1.3). Catalysed by kynureninase: kynU.
  3-Hydroxyanthranilate <=> Cinnavalininate. 2 3-Hydroxyanthranilate + 4 Oxygen <=> Cinnavalininate + 2 Superoxide + 2 Hydrogen peroxide + 2 H+ (R02670, EC 1.11.1.6). Catalysed by catalase: katA_1 (NCTC2676_1_00480), katA_2 (NCTC2676_1_02432).
  Nicotinate D-ribonucleotide <=> Nicotinate. Nicotinate D-ribonucleotide + Diphosphate + ADP + Orthophosphate <=> Nicotinate + 5-Phospho-alpha-D-ribose 1-diphosphate + ATP + H2O + H+ (R01724, EC 6.3.4.21). Catalysed by nicotinate phosphoribosyltransferase: pncB2 (NCTC2676_1_01897).
  Nicotinate <=> Nicotinamide. Nicotinamide + H2O <=> Nicotinate + Ammonia (R01268, EC 3.5.1.19). Catalysed by nicotinamidase/pyrazinamidase: NCTC2676_1_01898.
  Nicotinate D-ribonucleotide <=> Deamino-NAD+. Deamino-NAD+ + H2O <=> AMP + Nicotinate D-ribonucleotide (R03004, EC 3.6.1.22). Catalysed by NAD+ diphosphatase: nudC (NCTC2676_1_02078).
  Nicotinate D-ribonucleotide <=> Nicotinate D-ribonucleoside. Nicotinate D-ribonucleotide + H2O <=> Nicotinate D-ribonucleoside + Orthophosphate (R03346, EC 3.1.3.5). Catalysed by 5'-nucleotidase: yhcR; 5'-nucleotidase: nagD.
  Nicotinate D-ribonucleoside <=> Nicotinate. Nicotinate D-ribonucleoside + Orthophosphate <=> Nicotinate + alpha-D-Ribose 1-phosphate + H+ (R02295, EC 2.4.2.1). Catalysed by purine-nucleoside phosphorylase: punA.
  NAD+ <=> NADP+. ATP + NAD+ <=> ADP + NADP+ (R00104, EC 2.7.1.23). Catalysed by NAD+ kinase: ppnK (NCTC2676_1_01036).
  dGDP <=> dGTP. dGTP + Pyruvate <=> dGDP + Phosphoenolpyruvate (R01858, EC 2.7.1.40). Catalysed by pyruvate kinase: pyk.
  dGDP <=> dGMP. ATP + dGMP <=> ADP + dGDP (R02090, EC 2.7.4.8). Catalysed by guanylate kinase: gmk.
  dCDP <=> dCMP. ATP + dCMP <=> ADP + dCDP (R01665, EC 2.7.4.25). Catalysed by CMP/dCMP kinase: cmk.
  Links Enzyme N6-(lipoyl)lysine + 4-Methyl-2-oxopentanoate and [Dihydrolipoyllysine-residue (2-methylpropanoyl)transferase] S-(3-methylbutanoyl)dihydrolipoyllysine. 4-Methyl-2-oxopentanoate + Enzyme N6-(lipoyl)lysine <=> [Dihydrolipoyllysine-residue (2-methylpropanoyl)transferase] S-(3-methylbutanoyl)dihydrolipoyllysine + CO2 (R01702, EC 1.2.4.4). Catalysed by 2-oxoisovalerate dehydrogenase E1 component subunit alpha: pdhA_1, pdhA_2, pdhA_3; 2-oxoisovalerate dehydrogenase E1 component subunit beta: NCTC2676_1_00926, pdhB_1, pdhB_2.
  L-Alanine <=> Pyruvate. L-Alanine + NAD+ + H2O <=> Pyruvate + Ammonia + NADH + H+ (R00396, EC 1.4.1.1). Catalysed by alanine dehydrogenase: ald (NCTC2676_1_02879).
  L-Alanine <=> D-Alanine (R00401, EC 5.1.1.1). Catalysed by alanine racemase: alr (NCTC2676_1_02256).
  2,3-Dihydroxytoluene <=> 2-Hydroxy-6-keto-2,4-heptadienoate. 2,3-Dihydroxytoluene + Oxygen <=> 2-Hydroxy-6-keto-2,4-heptadienoate (R04089, EC 1.13.11.2). Catalysed by catechol 2,3-dioxygenase: catE.
  4-Guanidinobutanamide <=> 4-Guanidinobutanoate. 4-Guanidinobutanamide + H2O <=> 4-Guanidinobutanoate + Ammonia (R03180, EC 3.5.1.4). Catalysed by amidase: gatA_1.
  Indole <=> L-Tryptophan. L-Serine + Indole <=> L-Tryptophan + H2O (R00674, EC 4.2.1.20). Catalysed by tryptophan synthase alpha chain: trpA; tryptophan synthase beta chain: trpB.
  Pyridoxal phosphate <=> Pyridoxamine phosphate. Pyridoxamine phosphate + H2O + Oxygen <=> Pyridoxal phosphate + Ammonia + Hydrogen peroxide (R00277, EC 1.4.3.5). Catalysed by pyridoxamine 5'-phosphate oxidase: pdxH.
  Pyridoxamine phosphate <=> Pyridoxamine. ATP + Pyridoxamine <=> ADP + Pyridoxamine phosphate (R02493, EC 2.7.1.35). Catalysed by pyridoxine kinase: pdxK.
  D-Gluconic acid <=> 6-Phospho-D-gluconate. ATP + D-Gluconic acid <=> ADP + 6-Phospho-D-gluconate (R01737, EC 2.7.1.12). Catalysed by gluconokinase: gntK (NCTC2676_1_00033).
  O-Phospho-L-serine <=> L-Cysteine. O-Phospho-L-serine + Hydrogen sulfide <=> L-Cysteine + Orthophosphate (R07274, EC 2.5.1.47). Catalysed by cysteine synthase: cysK1, cysK.
  Thymine <=> Thymidine. Thymidine + Orthophosphate <=> Thymine + 2-Deoxy-D-ribose 1-phosphate (R01570, EC 2.4.2.4). Catalysed by thymidine phosphorylase: pdp (NCTC2676_1_00728).
  Thymidine <=> dTMP. ATP + Thymidine <=> ADP + dTMP (R01567, EC 2.7.1.21). Catalysed by thymidine kinase: NCTC2676_1_01138.
  dTTP <=> dTMP. dTTP + H2O <=> dTMP + Diphosphate (R11323, EC 3.6.1.-). Catalysed by nucleoside triphosphate pyrophosphatase: maf.
  Thymidine <=> dTMP. dTMP + H2O <=> Thymidine + Orthophosphate (R01569, EC 3.1.3.5). Catalysed by 5'-nucleotidase: yhcR; 5'-nucleotidase: nagD.
  3-Oxopimeloyl-CoA <=> Glutaryl-CoA. 3-Oxopimeloyl-CoA + CoA <=> Glutaryl-CoA + Acetyl-CoA (R05586, EC 2.3.1.16). Catalysed by acetyl-CoA acyltransferase: paaJ_1.
  Biotin <=> Biotinyl-5'-AMP. ATP + Biotin <=> Diphosphate + Biotinyl-5'-AMP (R01074, EC 6.3.4.15). Catalysed by BirA family transcriptional regulator, biotin operon repressor / biotin---[acetyl-CoA-carboxylase] ligase: birA (NCTC2676_1_00852).
  Biotinyl-5'-AMP <=> Holo-[carboxylase]. Biotinyl-5'-AMP + Apo-[carboxylase] <=> AMP + Holo-[carboxylase] (R05145, EC 6.3.4.15). Catalysed by BirA family transcriptional regulator, biotin operon repressor / biotin---[acetyl-CoA-carboxylase] ligase: birA.
  Urea <=> Urea-1-carboxylate. ATP + Urea + HCO3- <=> ADP + Orthophosphate + Urea-1-carboxylate (R00774, EC 6.3.4.6). Catalysed by urea/guanidine carboxylase: accC_2 (NCTC2676_1_01188).
  Urea-1-carboxylate <=> CO2. Urea-1-carboxylate + H2O <=> 2 CO2 + 2 Ammonia (R00005, EC 3.5.1.54). Catalysed by allophanate hydrolase: gatA_3 (NCTC2676_1_01187).
  HCO3- <=> CO2. HCO3- + H+ <=> CO2 + H2O (R10092, EC 4.2.1.1). Catalysed by carbonic anhydrase: NCTC2676_1_00766.
  ADP-glucose <=> alpha-Maltose 1-phosphate. ADP-glucose + D-Glucose 1-phosphate <=> ADP + alpha-Maltose 1-phosphate (R11530, EC 2.4.1.342). Catalysed by alpha-maltose-1-phosphate synthase: glgA (NCTC2676_1_01342).
  alpha-Maltose 1-phosphate <=> Amylose. alpha-Maltose 1-phosphate + Amylose(n) <=> Orthophosphate + Amylose(n+2) (R09994, EC 2.4.99.16). Catalysed by starch synthase (maltosyl-transferring): glgE1 (NCTC2676_1_00456).
  Starch <=> Dextrin. Starch <=> Dextrin + Maltose (R02112, EC 3.2.1.1, 3.2.1.133). Catalysed by cyclomaltodextrinase / maltogenic alpha-amylase / neopullulanase: nplT (NCTC2676_1_02822); maltose alpha-D-glucosyltransferase / alpha-amylase: treS_1 (NCTC2676_1_00457).
  Cyclomaltodextrin <=> Maltodextrin. Cyclomaltodextrin + H2O <=> Maltodextrin (R03122, EC 3.2.1.54). Catalysed by cyclomaltodextrinase / maltogenic alpha-amylase / neopullulanase: nplT.
  Maltodextrin <=> Maltose. Maltodextrin + H2O <=> Maltose (R11262, EC 3.2.1.1, 3.2.1.133). Catalysed by cyclomaltodextrinase / maltogenic alpha-amylase / neopullulanase: nplT; maltose alpha-D-glucosyltransferase / alpha-amylase: treS_1.
  Maltose <=> D-Glucose. Maltose + H2O <=> 2 D-Glucose (R00028, EC 3.2.1.20). Catalysed by alpha-glucosidase: malL_1, tvaI, malL_2.
  Maltose <=> alpha,alpha-Trehalose (R01557, EC 5.4.99.16). Catalysed by maltose alpha-D-glucosyltransferase / alpha-amylase: treS_1.
  Maltose <=> D-Glucose. Amylose + n D-Glucose <=> n Maltose (R05196, EC 2.4.1.25). Catalysed by 4-alpha-glucanotransferase: malQ.
  4a-Hydroxytetrahydrobiopterin <=> Dihydrobiopterin. 4a-Hydroxytetrahydrobiopterin <=> Dihydrobiopterin + H2O (R04734, EC 4.2.1.96). Catalysed by 4a-hydroxytetrahydrobiopterin dehydratase: phhB (NCTC2676_1_02677).
  Tetrahydrobiopterin <=> 7,8-Dihydrobiopterin. Tetrahydrobiopterin + NADP+ <=> 7,8-Dihydrobiopterin + NADPH + H+ (R11765, EC 1.5.1.3). Catalysed by dihydrofolate reductase: folA.
  Naringenin <=> Naringenin 7-O-beta-D-glucoside. Naringenin 7-O-beta-D-glucoside + H2O <=> Naringenin + beta-D-Glucose (R13081, EC 3.2.1.21). Catalysed by beta-glucosidase: bglB_1; beta-glucosidase: NCTC2676_1_00269, bglB_2.
  (S)-4-Hydroxymandelonitrile <=> Dhurrin. Dhurrin + H2O <=> (S)-4-Hydroxymandelonitrile + beta-D-Glucose (R10035, EC 3.2.1.21). Catalysed by beta-glucosidase: bglB_1; beta-glucosidase: NCTC2676_1_00269, bglB_2.
  2-Hydroxyhepta-2,4-dienedioate <=> 2,4-Dihydroxyhept-2-enedioate. 2-Hydroxyhepta-2,4-dienedioate + H2O <=> 2,4-Dihydroxyhept-2-enedioate (R06897, EC 4.2.1.-). Catalysed by 2-oxo-hept-3-ene-1,7-dioate hydratase: mhpD (NCTC2676_1_02912).
  2-Oxohept-3-enedioate <=> 2,4-Dihydroxyhept-2-enedioate. 2-Oxohept-3-enedioate + H2O <=> 2,4-Dihydroxyhept-2-enedioate (R04132, EC 4.2.1.-). Catalysed by 2-oxo-hept-3-ene-1,7-dioate hydratase: mhpD.
  L-Ribulose 5-phosphate <=> L-Ribulose. ATP + L-Ribulose <=> ADP + L-Ribulose 5-phosphate (R02439, EC 2.7.1.16). Catalysed by L-ribulokinase: araB.
  Formaldehyde <=> Formate. Formaldehyde + NAD+ + H2O <=> Formate + NADH + H+ (R00604, EC 1.2.1.46). Catalysed by glutathione-independent formaldehyde dehydrogenase: fdhA_1 (NCTC2676_1_00548).
  5-Oxoproline <=> L-Glutamate. ATP + 5-Oxoproline + 2 H2O <=> ADP + Orthophosphate + L-Glutamate (R00251, EC 3.5.2.9). Catalysed by 5-oxoprolinase (ATP-hydrolysing) subunit A: NCTC2676_1_02981.
  Propanoate <=> Propanoyl-CoA. ATP + Propanoate + CoA <=> AMP + Diphosphate + Propanoyl-CoA (R00925, EC 6.2.1.1, 6.2.1.17). Catalysed by acetyl-CoA synthetase: acs_1, acsA; propionyl-CoA synthetase: acs_2 (NCTC2676_1_01046).
  Propanoate <=> Propanoyl phosphate. ATP + Propanoate <=> ADP + Propanoyl phosphate (R01353, EC 2.7.2.1). Catalysed by acetate kinase: ackA.
  D-Tagatose 6-phosphate <=> D-Tagatose 1,6-bisphosphate. D-Tagatose 6-phosphate + ATP <=> D-Tagatose 1,6-bisphosphate + ADP (R03236, EC 2.7.1.11). Catalysed by ATP-dependent phosphofructokinase / diphosphate-dependent phosphofructokinase: pfp.
  myo-Inositol 4-phosphate <=> myo-Inositol. myo-Inositol 4-phosphate + H2O <=> myo-Inositol + Orthophosphate (R01186, EC 3.1.3.25). Catalysed by myo-inositol-1(or 4)-monophosphatase: suhB.
  Glycerone <=> Glycerone phosphate. Phosphoenolpyruvate + Glycerone <=> Pyruvate + Glycerone phosphate (R01012, EC 2.7.1.121). Catalysed by phosphoenolpyruvate---glycerone phosphotransferase subunit DhaK: dhaK_1 (NCTC2676_1_00115); phosphoenolpyruvate---glycerone phosphotransferase subunit DhaL: dhaL (NCTC2676_1_00116); phosphoenolpyruvate---glycerone phosphotransferase subunit DhaM: dhaM (NCTC2676_1_00117).
  Putrescine <=> 4-Aminobutyraldehyde. Putrescine + Oxygen + H2O <=> 4-Aminobutyraldehyde + Ammonia + Hydrogen peroxide (R01151, EC 1.4.3.10). Catalysed by putrescine oxidase: puo (NCTC2676_1_02454).
  4-Aminobutyraldehyde <=> 4-Aminobutanoate. 4-Aminobutyraldehyde + NADP+ + H2O <=> 4-Aminobutanoate + NADPH + H+ (R01986, EC 1.2.1.3). Catalysed by aldehyde dehydrogenase (NAD+): calB.
  4-Aminobutyraldehyde <=> 4-Aminobutanoate. 4-Aminobutyraldehyde + NAD+ + H2O <=> 4-Aminobutanoate + NADH + H+ (R02549, EC 1.2.1.3). Catalysed by aldehyde dehydrogenase (NAD+): calB.
  3,4-Dihydroxymandelaldehyde <=> 3,4-Dihydroxyphenylethyleneglycol. 3,4-Dihydroxyphenylethyleneglycol + NAD+ <=> 3,4-Dihydroxymandelaldehyde + NADH + H+ (R04880, EC 1.1.1.1). Catalysed by alcohol dehydrogenase: NCTC2676_1_00235.
  L-Glutamate 5-semialdehyde <=> L-Glutamate. L-Glutamate 5-semialdehyde + NAD+ + H2O <=> L-Glutamate + NADH + H+ (R00245, EC 1.2.1.88). Catalysed by RHH-type transcriptional regulator, proline utilization regulon repressor / proline dehydrogenase / delta 1-pyrroline-5-carboxylate dehydrogenase: putA.
  D-Galactose <=> D-Tagatose (R13545, EC 5.3.1.4). Catalysed by L-arabinose isomerase: araA_1, NCTC2676_1_02864.
  UDP-L-arabinose <=> UDP-L-arabinofuranose (R09009, EC 5.4.99.9). Catalysed by UDP-galactopyranose mutase: rfbD.
  Arabinan <=> L-Arabinose. Arabinan + H2O <=> Arabinan + L-Arabinose (R01762, EC 3.2.1.55). Catalysed by alpha-L-arabinofuranosidase: abfA (NCTC2676_1_02491).
  Raffinose <=> Sucrose. Raffinose + H2O <=> D-Galactose + Sucrose (R01103, EC 3.2.1.22). Catalysed by alpha-galactosidase: rafA (NCTC2676_1_01981).
  Melibiose <=> D-Glucose. Melibiose + H2O <=> D-Galactose + D-Glucose (R01101, EC 3.2.1.22). Catalysed by alpha-galactosidase: rafA.
  D-Gal alpha 1->6D-Gal alpha 1->6D-Glucose <=> D-Galactose. D-Gal alpha 1->6D-Gal alpha 1->6D-Glucose + H2O <=> D-Galactose + Melibiose (R05549, EC 3.2.1.22). Catalysed by alpha-galactosidase: rafA.
  Raffinose <=> Stachyose. Stachyose + H2O <=> Raffinose + D-Galactose (R03634, EC 3.2.1.22). Catalysed by alpha-galactosidase: rafA.
  sn-Glycerol 3-phosphate <=> Glycerol. sn-Glycerol 3-phosphate + H2O <=> Glycerol + Orthophosphate (R00841, EC 3.1.3.21). Catalysed by glycerol-1-phosphatase: yutF (NCTC2676_1_01033).
